D-Glutamine and D-glutamate metabolism in Methanococcus maripaludis (strain S2 / LL)
Subsystem of Path2Models BMID000000141286, a genome-scale metabolic model of Methanococcus maripaludis (strain S2 / LL). It holds 3 reactions and 10 genes.
The model assigns no subsystems; reactions are grouped by the KEGG pathway of their KEGG reaction, so a group may be only a fragment of its pathway. Arrows are two-way because the pipeline did not curate directions.

1. L-Glutamine amidohydrolase (MNXR32746_i), EC 1.4.1.13, 1.4.7.1, 3.5.1.2, 3.5.1.38, 4.3.3.6, 6.3.5.4, 6.3.5.5
   H2O + L-glutamine zwitterion ⇌ NH4(+) + L-glutamate  (intracellular)
   Genes: glnA [MMP1206] or MetaCyc_GJ77_116_MONOMER or MetaCyc_GJ77_93_MONOMER or MetaCyc_GJ77_94_MONOMER or MetaCyc_GJ77_95_MONOMER or MetaCyc_GJ77_524_MONOMER or MetaCyc_GJ77_948_MONOMER or MetaCyc_GJ77_1043_MONOMER or MetaCyc_GJ77_1631_MONOMER

2. L-glutamate:NAD+ oxidoreductase (deaminating) (MNXR32818_i), EC 1.4.1.2, 1.4.1.3, 1.4.1.4
   H2O + NAD(+) + L-glutamate ⇌ H(+) + NADH(2-) + NH4(+) + 2-oxoglutarate  (intracellular)
   Genes: MMP_RS05545 [MMP1072]

3. L-Glutamate:NADP+ oxidoreductase (deaminating) (MNXR33333_i), EC 1.4.1.13, 1.4.1.2, 1.4.1.3, 1.4.1.4
   H2O + NADP(+) + L-glutamate ⇌ H(+) + NH4(+) + 2-oxoglutarate + NADPH  (intracellular)
   Genes: MMP_RS05545 [MMP1072] or MetaCyc_GJ77_93_MONOMER or MetaCyc_GJ77_94_MONOMER or MetaCyc_GJ77_95_MONOMER or MetaCyc_GJ77_524_MONOMER

Genes: glnA, MetaCyc_GJ77_116_MONOMER, MetaCyc_GJ77_93_MONOMER, MetaCyc_GJ77_94_MONOMER, MetaCyc_GJ77_95_MONOMER, MetaCyc_GJ77_524_MONOMER, MetaCyc_GJ77_948_MONOMER, MetaCyc_GJ77_1043_MONOMER, MetaCyc_GJ77_1631_MONOMER, MMP_RS05545